# Monobactam biosynthesis - Rickettsia endosymbiont of Culicoides impunctatus
KEGG pathway rem00261
Organism: Rickettsia endosymbiont of Culicoides impunctatus (Prokaryotes > Bacteria > Alphaproteobacteria > Rickettsia)
The steps and any description are KEGG's general ones. This genome's genes are matched to them by orthology.
Only part of this genome's gene assignments is listed here.
Class: Metabolism > Biosynthesis of other secondary metabolites

Reactions
* Pyruvate + L-Aspartate 4-semialdehyde => (2S,4S)-4-Hydroxy-2,3,4,5-tetrahydrodipicolinate. L-Aspartate 4-semialdehyde + Pyruvate <=> (2S,4S)-4-Hydroxy-2,3,4,5-tetrahydrodipicolinate + H2O (R10147, EC 4.3.3.7). Catalysed by 4-hydroxy-tetrahydrodipicolinate synthase: dapA (LF885_00410).
* (2S,4S)-4-Hydroxy-2,3,4,5-tetrahydrodipicolinate => 2,3,4,5-Tetrahydrodipicolinate. 2,3,4,5-Tetrahydrodipicolinate + NAD+ + H2O <=> (2S,4S)-4-Hydroxy-2,3,4,5-tetrahydrodipicolinate + NADH + H+ (R04198, EC 1.17.1.8). Catalysed by 4-hydroxy-tetrahydrodipicolinate reductase: dapB (LF885_02430).
* (2S,4S)-4-Hydroxy-2,3,4,5-tetrahydrodipicolinate => 2,3,4,5-Tetrahydrodipicolinate. 2,3,4,5-Tetrahydrodipicolinate + NADP+ + H2O <=> (2S,4S)-4-Hydroxy-2,3,4,5-tetrahydrodipicolinate + NADPH + H+ (R04199, EC 1.17.1.8). Catalysed by 4-hydroxy-tetrahydrodipicolinate reductase: dapB.

Other genes on the map
* asd (LF885_03890): aspartate-semialdehyde dehydrogenase [K00133; EC 1.2.1.11]
